A KEGG organism pathway
Organism: Hydrogenophaga sp. ANAO-22 (Prokaryotes > Bacteria > Betaproteobacteria > Hydrogenophaga)
Genes are placed on KEGG's reference pathway by orthology. The organism may not use every step.

## Genes
- mutS (ABSY19_23205): (GenBank) DNA mismatch repair protein MutS [K03555]
- mutL (ABSY19_04245): (GenBank) DNA mismatch repair endonuclease MutL [K03572]
- ABSY19_04900: UvrD-helicase domain-containing protein [K03657; EC 5.6.2.4]
- xseA (ABSY19_27765): (GenBank) exodeoxyribonuclease VII large subunit [K03601; EC 3.1.11.6]
- ABSY19_04795: exodeoxyribonuclease VII small subunit [K03602; EC 3.1.11.6]
- recJ (ABSY19_19695): (GenBank) single-stranded-DNA-specific exonuclease RecJ [K07462; EC 3.1.-.-]
- ssb (ABSY19_16625): (GenBank) single-stranded DNA-binding protein [K03111]
- ABSY19_29275: single-stranded DNA-binding protein [K03111]
- dnaE (ABSY19_02910): (GenBank) DNA polymerase III subunit alpha [K02337; EC 2.7.7.7]
- dnaN (ABSY19_14910): (GenBank) DNA polymerase III subunit beta [K02338; EC 2.7.7.7]
- dnaX (ABSY19_26920): (GenBank) DNA polymerase III subunit gamma/tau [K02343; EC 2.7.7.7]
- holA (ABSY19_15850): (GenBank) DNA polymerase III subunit delta [K02340; EC 2.7.7.7]
- dnaQ (ABSY19_01910): (GenBank) DNA polymerase III subunit epsilon [K02342; EC 2.7.7.7]
- ABSY19_14055: 3'-5' exonuclease [K02342; EC 2.7.7.7]
- ABSY19_17125: 3'-5' exonuclease [K02342; EC 2.7.7.7]
- ABSY19_27225: DNA polymerase III subunit chi [K02339; EC 2.7.7.7]
- ligA (ABSY19_27940): (GenBank) NAD-dependent DNA ligase LigA [K01972; EC 6.5.1.2]
- ABSY19_29185: DNA adenine methylase [K06223; EC 2.1.1.72]

This pathway is Mismatch repair - Hydrogenophaga sp. ANAO-22.
KEGG pathway hyda03430
Class: Genetic Information Processing > Replication and repair
